One subsystem of SRR9221950.asm1 (Gibbons-Lab/2021_microbiome_course_data), a genome-scale metabolic model of an organism or community that the file does not name: 180 reactions and 119 genes (part 2 of 2).
The model file names no subsystems; reactions are grouped by the subsystem or pathway that their identifiers have in BiGG, VMH, KEGG or MetaCyc, so a group may be only a fragment of its pathway.

95. Ammonia transport out via proton antiport
   H+ [periplasm] + Ammonium [cytosol] → H+ [cytosol] + Ammonium [periplasm]
   Genes: k79_9_64

96. NMN permease (periplasm)
   NMN [periplasm] → NMN [cytosol]
   Genes: k79_46_2

97. Nitrate transport via ABC system (periplasm), EC 3.6.3.26
   ATP [cytosol] + H2O [cytosol] + Nitrate [periplasm] → ADP [cytosol] + H+ [cytosol] + Nitrate [cytosol] + Phosphate [cytosol]
   Genes: k79_116_134 or k79_54_118 or (k79_116_134 and k79_54_118) or (k79_54_117 and k79_54_118) or (k79_116_134 and k79_54_117 and k79_54_118)

98. Ornithine transport via ABC system (periplasm), EC 3.6.3.21
   ATP [cytosol] + H2O [cytosol] + Ornithine [periplasm] → ADP [cytosol] + H+ [cytosol] + Ornithine [cytosol] + Phosphate [cytosol]
   Genes: k79_103_29 or k79_118_10 or (k79_118_10 and k79_134_19) or (k79_118_10 and k79_14_5) or (k79_118_10 and k79_134_17 and k79_56_9)

99. Phosphatidate transport via ABC system (n-C12:0, periplasm)
   ATP [cytosol] + H2O [cytosol] + 1,2-didodecanoyl-sn-glycerol 3-phosphate [cytosol] → ADP [cytosol] + H+ [cytosol] + 1,2-didodecanoyl-sn-glycerol 3-phosphate [periplasm] + Phosphate [cytosol]
   Genes: k79_54_11

100. Phosphatidate transport via ABC system (n-C14:0, periplasm)
   ATP [cytosol] + H2O [cytosol] + 1,2-ditetradecanoyl-sn-glycerol 3-phosphate [cytosol] → ADP [cytosol] + H+ [cytosol] + 1,2-ditetradecanoyl-sn-glycerol 3-phosphate [periplasm] + Phosphate [cytosol]
   Genes: k79_54_11

101. Phosphatidate transport via ABC system (n-C14:1, periplasm)
   ATP [cytosol] + H2O [cytosol] + 1,2-ditetradec-7-enoyl-sn-glycerol 3-phosphate [cytosol] → ADP [cytosol] + H+ [cytosol] + 1,2-ditetradec-7-enoyl-sn-glycerol 3-phosphate [periplasm] + Phosphate [cytosol]
   Genes: k79_54_11

102. Phosphatidate transport via ABC system (n-C16:0, periplasm)
   ATP [cytosol] + H2O [cytosol] + 1,2-dihexadecanoyl-sn-glycerol 3-phosphate [cytosol] → ADP [cytosol] + H+ [cytosol] + 1,2-dihexadecanoyl-sn-glycerol 3-phosphate [periplasm] + Phosphate [cytosol]
   Genes: k79_54_11

103. Phosphatidate transport via ABC system (n-C16:1, periplasm)
   ATP [cytosol] + H2O [cytosol] + 1,2-dihexadec-9-enoyl-sn-glycerol 3-phosphate [cytosol] → ADP [cytosol] + H+ [cytosol] + 1,2-dihexadec-9-enoyl-sn-glycerol 3-phosphate [periplasm] + Phosphate [cytosol]
   Genes: k79_54_11

104. Phosphatidate transport via ABC system (n-C18:0, periplasm)
   ATP [cytosol] + H2O [cytosol] + 1,2-dioctadecanoyl-sn-glycerol 3-phosphate [cytosol] → ADP [cytosol] + H+ [cytosol] + 1,2-dioctadecanoyl-sn-glycerol 3-phosphate [periplasm] + Phosphate [cytosol]
   Genes: k79_54_11

105. Phosphatidate transport via ABC system (n-C18:1, periplasm)
   ATP [cytosol] + H2O [cytosol] + 1,2-dioctadec-11-enoyl-sn-glycerol 3-phosphate [cytosol] → ADP [cytosol] + H+ [cytosol] + 1,2-dioctadec-11-enoyl-sn-glycerol 3-phosphate [periplasm] + Phosphate [cytosol]
   Genes: k79_54_11

106. Phosphatidylethanolamine transport via ABC system (n-C12:0, periplasm)
   ATP [cytosol] + H2O [cytosol] + Phosphatidylethanolamine (didodecanoyl, n-C12:0) [cytosol] → ADP [cytosol] + H+ [cytosol] + Phosphatidylethanolamine (didodecanoyl, n-C12:0) [periplasm] + Phosphate [cytosol]
   Genes: k79_54_11

107. Phosphatidylethanolamine transport via ABC system (n-C14:1, periplasm)
   ATP [cytosol] + H2O [cytosol] + Phosphatidylethanolamine (ditetradec-7-enoyl, n-C14:1) [cytosol] → ADP [cytosol] + H+ [cytosol] + Phosphatidylethanolamine (ditetradec-7-enoyl, n-C14:1) [periplasm] + Phosphate [cytosol]
   Genes: k79_54_11

108. Phosphatidylethanolamine transport via ABC system (n-C16:1, periplasm)
   ATP [cytosol] + H2O [cytosol] + Phosphatidylethanolamine (dihexadec-9enoyl, n-C16:1) [cytosol] → ADP [cytosol] + H+ [cytosol] + Phosphatidylethanolamine (dihexadec-9enoyl, n-C16:1) [periplasm] + Phosphate [cytosol]
   Genes: k79_54_11

109. Phosphatidylglycerol transport via ABC system (n-C12:0, periplasm)
   ATP [cytosol] + H2O [cytosol] + Phosphatidylglycerol (didodecanoyl, n-C12:0) [cytosol] → ADP [cytosol] + H+ [cytosol] + Phosphatidylglycerol (didodecanoyl, n-C12:0) [periplasm] + Phosphate [cytosol]
   Genes: k79_54_11

110. Phosphatidylglycerol transport via ABC system (n-C14:0, periplasm)
   ATP [cytosol] + H2O [cytosol] + Phosphatidylglycerol (ditetradecanoyl, n-C14:0) [cytosol] → ADP [cytosol] + H+ [cytosol] + Phosphatidylglycerol (ditetradecanoyl, n-C14:0) [periplasm] + Phosphate [cytosol]
   Genes: k79_54_11

111. Phosphatidylglycerol transport via ABC system (n-C14:1, periplasm)
   ATP [cytosol] + H2O [cytosol] + Phosphatidylglycerol (ditetradec-7-enoyl, n-C14:1) [cytosol] → ADP [cytosol] + H+ [cytosol] + Phosphatidylglycerol (ditetradec-7-enoyl, n-C14:1) [periplasm] + Phosphate [cytosol]
   Genes: k79_54_11

112. Phosphatidylglycerol transport via ABC system (n-C16:0, periplasm)
   ATP [cytosol] + H2O [cytosol] + Phosphatidylglycerol (dihexadecanoyl, n-C16:0) [cytosol] → ADP [cytosol] + H+ [cytosol] + Phosphatidylglycerol (dihexadecanoyl, n-C16:0) [periplasm] + Phosphate [cytosol]
   Genes: k79_54_11

113. Phosphatidylglycerol transport via ABC system (n-C16:1, periplasm)
   ATP [cytosol] + H2O [cytosol] + Phosphatidylglycerol (dihexadec-9-enoyl, n-C16:1) [cytosol] → ADP [cytosol] + H+ [cytosol] + Phosphatidylglycerol (dihexadec-9-enoyl, n-C16:1) [periplasm] + Phosphate [cytosol]
   Genes: k79_54_11

114. Phosphatidylglycerol transport via ABC system (n-C18:0, periplasm)
   ATP [cytosol] + H2O [cytosol] + Phosphatidylglycerol (dioctadecanoyl, n-C18:0) [cytosol] → ADP [cytosol] + H+ [cytosol] + Phosphatidylglycerol (dioctadecanoyl, n-C18:0) [periplasm] + Phosphate [cytosol]
   Genes: k79_54_11

115. Phosphatidylglycerol transport via ABC system (n-C18:1, periplasm)
   ATP [cytosol] + H2O [cytosol] + Phosphatidylglycerol (dioctadec-11-enoyl, n-C18:1) [cytosol] → ADP [cytosol] + H+ [cytosol] + Phosphatidylglycerol (dioctadec-11-enoyl, n-C18:1) [periplasm] + Phosphate [cytosol]
   Genes: k79_54_11

116. Phosphatidylglycerophosphate transport via ABC system (n-C12:0, periplasm)
   ATP [cytosol] + H2O [cytosol] + Phosphatidylglycerophosphate (didodecanoyl, n-C12:0) [cytosol] → ADP [cytosol] + H+ [cytosol] + Phosphatidylglycerophosphate (didodecanoyl, n-C12:0) [periplasm] + Phosphate [cytosol]
   Genes: k79_54_11

117. Phosphatidylglycerophosphate transport via ABC system (n-C14:0, periplasm)
   ATP [cytosol] + H2O [cytosol] + Phosphatidylglycerophosphate (ditetradecanoyl, n-C14:0) [cytosol] → ADP [cytosol] + H+ [cytosol] + Phosphatidylglycerophosphate (ditetradecanoyl, n-C14:0) [periplasm] + Phosphate [cytosol]
   Genes: k79_54_11

118. Phosphatidylglycerophosphate transport via ABC system (n-C14:1, periplasm)
   ATP [cytosol] + H2O [cytosol] + Phosphatidylglycerophosphate (ditetradec-7-enoyl, n-C14:1) [cytosol] → ADP [cytosol] + H+ [cytosol] + Phosphatidylglycerophosphate (ditetradec-7-enoyl, n-C14:1) [periplasm] + Phosphate [cytosol]
   Genes: k79_54_11

119. Phosphatidylglycerophosphate transport via ABC system (n-C16:0, periplasm)
   ATP [cytosol] + H2O [cytosol] + Phosphatidylglycerophosphate (dihexadecanoyl, n-C16:0) [cytosol] → ADP [cytosol] + H+ [cytosol] + Phosphatidylglycerophosphate (dihexadecanoyl, n-C16:0) [periplasm] + Phosphate [cytosol]
   Genes: k79_54_11

120. Phosphatidylglycerophosphate transport via ABC system (n-C16:1, periplasm)
   ATP [cytosol] + H2O [cytosol] + Phosphatidylglycerophosphate (dihexadec-9-enoyl, n-C16:1) [cytosol] → ADP [cytosol] + H+ [cytosol] + Phosphatidylglycerophosphate (dihexadec-9-enoyl, n-C16:1) [periplasm] + Phosphate [cytosol]
   Genes: k79_54_11

121. Phosphatidylglycerophosphate transport via ABC system (n-C18:0, periplasm)
   ATP [cytosol] + H2O [cytosol] + Phosphatidylglycerophosphate (dioctadecanoyl, n-C18:0) [cytosol] → ADP [cytosol] + H+ [cytosol] + Phosphatidylglycerophosphate (dioctadecanoyl, n-C18:0) [periplasm] + Phosphate [cytosol]
   Genes: k79_54_11

122. Phosphatidylglycerophosphate transport via ABC system (n-C18:1, periplasm)
   ATP [cytosol] + H2O [cytosol] + Phosphatidylglycerophosphate (dioctadec-11-enoyl, n-C18:1) [cytosol] → ADP [cytosol] + H+ [cytosol] + Phosphatidylglycerophosphate (dioctadec-11-enoyl, n-C18:1) [periplasm] + Phosphate [cytosol]
   Genes: k79_54_11

123. Phosphate transport in via three Na+ symporter (periplasm)
   3 Sodium [periplasm] + Phosphate [periplasm] → 3 Sodium [cytosol] + Phosphate [cytosol]
   Genes: k79_7_30

124. L-Prolinylglycine (Pro-Gly) transport via ABC system (periplasm)
   ATP [cytosol] + H2O [cytosol] + L-Prolinylglycine [periplasm] → ADP [cytosol] + H+ [cytosol] + Phosphate [cytosol] + L-Prolinylglycine [cytosol]
   Genes: (k79_128_76 and k79_128_77 and k79_128_78 and k79_128_79) or (k79_128_75 and k79_128_76 and k79_128_77 and k79_128_78 and k79_128_79) or (k79_128_76 and k79_128_77 and k79_128_78 and k79_128_79 and k79_64_43) or (k79_128_76 and k79_128_77 and k79_128_78 and k79_128_79 and k79_79_12)

125. L-proline transport via ABC system (periplasm)
   ATP [cytosol] + H2O [cytosol] + L-Proline [periplasm] → ADP [cytosol] + H+ [cytosol] + Phosphate [cytosol] + L-Proline [cytosol]
   Genes: k79_116_134 or k79_46_31 or k79_46_44 or k79_88_32 or (k79_118_11 and k79_14_6)

126. Pseudouridine transport via permease
   Pseudouridine [periplasm] → Pseudouridine [cytosol]
   Genes: k79_143_58

127. Putrescine transport via ABC system (periplasm), EC 3.6.3.31
   ATP [cytosol] + H2O [cytosol] + Putrescine [periplasm] → ADP [cytosol] + H+ [cytosol] + Phosphate [cytosol] + Putrescine [cytosol]
   Genes: k79_60_11 or k79_60_9 or (k79_60_11 and k79_83_22) or (k79_128_31 and k79_60_10 and k79_83_23) or (k79_60_10 and k79_60_11 and k79_60_9) or (k79_60_10 and k79_60_11 and k79_60_8 and k79_60_9) or (k79_60_10 and k79_60_11 and k79_60_9 and k79_83_25)

128. D-ribose transport via ABC system (periplasm), EC 3.6.3.17
   ATP [cytosol] + H2O [cytosol] + D-Ribose [periplasm] → ADP [cytosol] + H+ [cytosol] + Phosphate [cytosol] + D-Ribose [cytosol]
   Genes: k79_116_161 or k79_29_34

129. Salmochelin S4 transport via ABC system periplasm
   ATP [cytosol] + H2O [cytosol] + Salmochelin-S4 [cytosol] → ADP [cytosol] + H+ [cytosol] + Phosphate [cytosol] + Salmochelin-S4 [periplasm]
   Genes: k79_144_124 or k79_54_11

130. Sulfite transport via ABC system (periplasm)
   ATP [cytosol] + H2O [cytosol] + Sulfite [periplasm] → ADP [cytosol] + H+ [cytosol] + Phosphate [cytosol] + Sulfite [cytosol]
   Genes: k79_128_31 or (k79_144_46 and k79_54_118)

131. Sucrose transport via PEP:Pyr  (periplasm)
   Phosphoenolpyruvate [cytosol] + Sucrose [periplasm] → Pyruvate [cytosol] + Sucrose 6-phosphate [cytosol]
   Genes: k79_103_46 or (k79_128_20 and k79_128_22) or (k79_128_20 and k79_128_22 and k79_143_5)

132. D Tagatose transport via PEPPyr PTS periplasm
   Phosphoenolpyruvate [cytosol] + D-Tagatose [periplasm] → Pyruvate [cytosol] + D-Tagatose-1-phosphate [cytosol]
   Genes: k79_128_22 and k79_131_13

133. Thymidine transport in via proton symport (periplasm)
   H+ [periplasm] + Thymidine [periplasm] → H+ [cytosol] + Thymidine [cytosol]
   Genes: k79_143_58

134. L-threonine transport via ABC system (periplasm)
   ATP [cytosol] + H2O [cytosol] + L-Threonine [periplasm] → ADP [cytosol] + H+ [cytosol] + Phosphate [cytosol] + L-Threonine [cytosol]
   Genes: k79_144_129 or k79_85_9 or k79_88_32

135. Trinitrotoluene transport via diffusion  periplasm to cytosol  irreversible
   2 4 6 Trinitrotoluene [periplasm] → 2 4 6 Trinitrotoluene [cytosol]

136. Trehalose transport via PEP:Pyr PTS (periplasm), EC 2.7.1.69
   Phosphoenolpyruvate [cytosol] + Trehalose [periplasm] → Pyruvate [cytosol] + Alpha,alpha'-Trehalose 6-phosphate [cytosol]
   Genes: (k79_128_20 and k79_128_22) or (k79_128_20 and k79_88_21) or (k79_128_20 and k79_128_22 and k79_88_21)

137. Uric acid transporter
   H+ [periplasm] + Urate [periplasm] → H+ [cytosol] + Urate [cytosol]
   Genes: k79_9_38

138. Uracil transport in via proton symport (periplasm)
   H+ [periplasm] + Uracil [periplasm] → H+ [cytosol] + Uracil [cytosol]
   Genes: k79_54_84 or k79_9_38

139. Urea transport via facilitate diffusion (periplasm)
   Urea [periplasm] ⇌ Urea [cytosol]

140. Xanthine transport in via proton symport (periplasm)
   H+ [periplasm] + Xanthine [periplasm] → H+ [cytosol] + Xanthine [cytosol]
   Genes: k79_54_84 or k79_9_38

141. D-xylose transport via ABC system (periplasm)
   ATP [cytosol] + H2O [cytosol] + D-Xylose [periplasm] → ADP [cytosol] + H+ [cytosol] + Phosphate [cytosol] + D-Xylose [cytosol]
   Genes: k79_29_34

142. D-xylose transport in via proton symport (periplasm)
   H+ [periplasm] + D-Xylose [periplasm] → H+ [cytosol] + D-Xylose [cytosol]
   Genes: k79_142_38

143. Cadmium (Cd+2) transport out via proton antiport (periplasm)
   Cadmium [cytosol] + H+ [periplasm] + Potassium [periplasm] → Cadmium [periplasm] + H+ [cytosol] + Potassium [cytosol]
   Genes: k79_143_44

144. Ammonium transport out via K+ antiport (periplasm)
   Potassium [cytosol] + Ammonium [periplasm] → Potassium [periplasm] + Ammonium [cytosol]
   Genes: k79_144_134

145. Cobalt transport out via proton antiporter (periplasm)
   Co2+ [cytosol] + H+ [periplasm] + Potassium [periplasm] → Co2+ [periplasm] + H+ [cytosol] + Potassium [cytosol]
   Genes: k79_143_44

146. Iron(II) transport out via antiport (periplasm)
   Fe2+ [cytosol] + H+ [periplasm] + Potassium [periplasm] → Fe2+ [periplasm] + H+ [cytosol] + Potassium [cytosol]
   Genes: k79_143_44

147. Iron (II) transport via ABC system (GTP) (periplasm)
   Fe2+ [periplasm] + GTP [cytosol] + H2O [cytosol] → Fe2+ [cytosol] + GDP [cytosol] + H+ [cytosol] + Phosphate [cytosol]
   Genes: k79_108_46 or k79_36_4

148. Nickel transport out via antiport (periplasm)
   H+ [periplasm] + Potassium [periplasm] + Nickel [cytosol] → H+ [cytosol] + Potassium [cytosol] + Nickel [periplasm]
   Genes: k79_143_44

149. Zinc transport out via antiport (periplasm)
   H+ [periplasm] + Potassium [periplasm] + Zinc [cytosol] → H+ [cytosol] + Potassium [cytosol] + Zinc [periplasm]
   Genes: k79_143_44

150. D-carnitine transport via ABC system (periplasm)
   ATP [cytosol] + D-Carnitine [periplasm] + H2O [cytosol] → ADP [cytosol] + D-Carnitine [cytosol] + H+ [cytosol] + Phosphate [cytosol]
   Genes: k79_46_44 or k79_88_32

151. L-carnitine/D-carnitine antiporter (periplasm)
   D-Carnitine [cytosol] + L-Carnitine [periplasm] → D-Carnitine [periplasm] + L-Carnitine [cytosol]

152. Chromate transport via ABC system (periplasm)
   ATP [cytosol] + Chromate [periplasm] + H2O [cytosol] → ADP [cytosol] + Chromate [cytosol] + H+ [cytosol] + Phosphate [cytosol]
   Genes: k79_128_31 or (k79_144_46 and k79_54_118)

153. Chromate transport out via proton antiport (cytoplasm to periplasm)
   Chromate [cytosol] + H+ [periplasm] → Chromate [periplasm] + H+ [cytosol]
   Genes: k79_108_3

154. L-cysteine export via ABC system (cytoplasm to periplasm), EC 3.6.3.21
   ATP [cytosol] + L-Cysteine [cytosol] + H2O [cytosol] → ADP [cytosol] + L-Cysteine [periplasm] + H+ [cytosol] + Phosphate [cytosol]
   Genes: (k79_144_123 and k79_144_96) or (k79_144_96 and k79_54_10) or (k79_144_96 and k79_56_40)

155. L-cysteine uptake via ABC system (periplasm), EC 3.6.3.21
   ATP [cytosol] + L-Cysteine [periplasm] + H2O [cytosol] → ADP [cytosol] + L-Cysteine [cytosol] + H+ [cytosol] + Phosphate [cytosol]
   Genes: (k79_134_17 and k79_14_6 and k79_56_9) or (k79_134_17 and k79_56_10 and k79_56_9)

156. Formate transport via proton symport (uptake only, periplasm)
   Formate [periplasm] + H+ [periplasm] → Formate [cytosol] + H+ [cytosol]
   Genes: k79_129_6

157. Formate transport via diffusion (cytoplasm to periplasm)
   Formate [cytosol] → Formate [periplasm]
   Genes: k79_129_6

158. Glycine betaine transport via ABC system (periplasm)
   ATP [cytosol] + Glycine betaine [periplasm] + H2O [cytosol] → ADP [cytosol] + Glycine betaine [cytosol] + H+ [cytosol] + Phosphate [cytosol]
   Genes: k79_116_134 or k79_143_53 or k79_46_44 or k79_64_59 or (k79_64_10 and k79_9_83)

159. Glycine betaine transport via proton antiport (periplasm)
   Glycine betaine [cytosol] + H+ [periplasm] → Glycine betaine [periplasm] + H+ [cytosol]

160. Glycine transport in via sodium symport (periplasm)
   Glycine [periplasm] + Sodium [periplasm] → Glycine [cytosol] + Sodium [cytosol]
   Genes: k79_16_108

161. Glycine transport via facillitated diffusion
   Glycine [cytosol] ⇌ Glycine [periplasm]

162. Glutathione export via ABC system (cytoplasm to periplasm)
   ATP [cytosol] + Reduced glutathione [cytosol] + H2O [cytosol] → ADP [cytosol] + Reduced glutathione [periplasm] + H+ [cytosol] + Phosphate [cytosol]
   Genes: k79_54_11 or (k79_144_123 and k79_144_96) or (k79_144_96 and k79_54_10) or (k79_144_96 and k79_56_40)

163. Reduced glutathione via ABC system (periplasm)
   ATP [cytosol] + Reduced glutathione [periplasm] + H2O [cytosol] → ADP [cytosol] + Reduced glutathione [cytosol] + H+ [cytosol] + Phosphate [cytosol]
   Genes: (k79_128_75 and k79_128_76 and k79_16_37 and k79_64_41) or (k79_128_75 and k79_128_76 and k79_64_39 and k79_64_41) or (k79_128_76 and k79_64_39 and k79_64_41 and k79_79_12)

164. L-isoleucine transport via ABC system (periplasm)
   ATP [cytosol] + H2O [cytosol] + L-Isoleucine [periplasm] → ADP [cytosol] + H+ [cytosol] + L-Isoleucine [cytosol] + Phosphate [cytosol]
   Genes: k79_116_85 or k79_144_129 or k79_85_9 or k79_88_32 or (k79_118_11 and k79_14_6)

165. L-isoleucine transport out via proton antiport (periplasm)
   H+ [periplasm] + L-Isoleucine [cytosol] → H+ [cytosol] + L-Isoleucine [periplasm]
   Genes: k79_144_100

166. L-isoleucine reversible transport via proton symport (periplasm)
   H+ [periplasm] + L-Isoleucine [periplasm] → H+ [cytosol] + L-Isoleucine [cytosol]
   Genes: k79_143_86

167. L-leucine transport via ABC system (periplasm)
   ATP [cytosol] + H2O [cytosol] + L-Leucine [periplasm] → ADP [cytosol] + H+ [cytosol] + L-Leucine [cytosol] + Phosphate [cytosol]
   Genes: k79_116_85 or k79_144_129 or k79_46_31 or k79_85_9 or k79_88_32 or (k79_118_11 and k79_14_6)

168. L-leucine transport out via proton antiport (periplasm)
   H+ [periplasm] + L-Leucine [cytosol] → H+ [cytosol] + L-Leucine [periplasm]
   Genes: k79_144_100

169. L-leucine reversible transport via proton symport (periplasm)
   H+ [periplasm] + L-Leucine [periplasm] → H+ [cytosol] + L-Leucine [cytosol]
   Genes: k79_143_86

170. L-methionine transport via ABC system (periplasm)
   ATP [cytosol] + H2O [cytosol] + L-Methionine [periplasm] → ADP [cytosol] + H+ [cytosol] + L-Methionine [cytosol] + Phosphate [cytosol]
   Genes: (k79_103_29 and k79_103_30) or (k79_118_11 and k79_14_6) or (k79_103_29 and k79_103_30 and k79_103_31) or (k79_103_30 and k79_103_31 and k79_46_44) or (k79_46_42 and k79_46_43 and k79_46_44)

171. L-methionine tranport out via proton antiport (periplasm)
   H+ [periplasm] + L-Methionine [cytosol] → H+ [cytosol] + L-Methionine [periplasm]
   Genes: k79_144_100

172. Manganese transport in via permease (no H+)
   Manganese [cytosol] → Manganese [periplasm]
   Genes: k79_54_62

173. Manganese (Mn+2) transport in via proton symport (periplasm)
   H+ [periplasm] + Manganese [periplasm] → H+ [cytosol] + Manganese [cytosol]
   Genes: k79_88_8

174. Protoheme transport via ABC system  periplasm to cytosol
   ATP [cytosol] + H2O [cytosol] + Protoheme [periplasm] → ADP [cytosol] + H+ [cytosol] + Protoheme [cytosol] + Phosphate [cytosol]
   Genes: k79_116_11

175. Protoheme transport via ABC system (periplasm), EC 3.6.3.41
   ATP [cytosol] + H2O [cytosol] + Protoheme [cytosol] → ADP [cytosol] + H+ [cytosol] + Protoheme [periplasm] + Phosphate [cytosol]

176. Spermidine transport via ABC system (periplasm), EC 3.6.3.31
   ATP [cytosol] + H2O [cytosol] + Spermidine [periplasm] → ADP [cytosol] + H+ [cytosol] + Phosphate [cytosol] + Spermidine [cytosol]
   Genes: k79_60_9 or (k79_60_11 and k79_83_22) or (k79_128_31 and k79_60_10 and k79_83_23) or (k79_60_10 and k79_60_11 and k79_60_8 and k79_60_9)

177. Spermidine transport out via proton antiport (periplasm)
   H+ [periplasm] + Spermidine [cytosol] → H+ [cytosol] + Spermidine [periplasm]

178. L-valine transport via ABC system (periplasm)
   ATP [cytosol] + H2O [cytosol] + L-Valine [periplasm] → ADP [cytosol] + H+ [cytosol] + Phosphate [cytosol] + L-Valine [cytosol]
   Genes: k79_116_85 or k79_144_129 or k79_85_9 or k79_88_32 or (k79_118_11 and k79_14_6)

179. L-valine transport out via proton antiport (periplasm)
   H+ [periplasm] + L-Valine [cytosol] → H+ [cytosol] + L-Valine [periplasm]
   Genes: k79_144_100

180. L-valine reversible transport via proton symport (periplasm)
   H+ [periplasm] + L-Valine [periplasm] → H+ [cytosol] + L-Valine [cytosol]
   Genes: k79_143_86

Subsystem: Transport, Inner Membrane